Cardiolipin Biosynthesis CL(10:0/12:0/18:0/19:0) (SMP0176589)

Organism: Homo sapiens
Category: Metabolic

Description:
Cardiolipin (CL) is an important component of the inner mitochondrial membrane where it constitutes about 20% of the total lipid composition. It is essential for the optimal function of numerous enzymes that are involved in mitochondrial energy metabolism (Wikipedia). Cardiolipin biosynthesis occurs mainly in the mitochondria, but there also exists an alternative synthesis route for CDP-diacylglycerol that takes place in the endoplasmic reticulum. This second route may supplement this pathway. All membrane-localized enzymes are coloured dark green in the image. First, dihydroxyacetone phosphate (or glycerone phosphate) from glycolysis is used by the cytosolic enzyme glycerol-3-phosphate dehydrogenase [NAD(+)] to synthesize sn-glycerol 3-phosphate. Second, the mitochondrial outer membrane enzyme glycerol-3-phosphate acyltransferase esterifies an acyl-group to the sn-1 position of sn-glycerol 3-phosphate to form 1-acyl-sn-glycerol 3-phosphate (lysophosphatidic acid or LPA). Third, the enzyme 1-acyl-sn-glycerol-3-phosphate acyltransferase converts LPA into phosphatidic acid (PA or 1,2-diacyl-sn-glycerol 3-phosphate) by esterifying an acyl-group to the sn-2 position of the glycerol backbone. PA is then transferred to the inner mitochondrial membrane to continue cardiolipin synthesis. Fourth, magnesium-dependent phosphatidate cytidylyltransferase catalyzes the conversion of PA into CDP-diacylglycerol. Fifth, CDP-diacylglycerol--glycerol-3-phosphate 3-phosphatidyltransferase synthesizes phosphatidylglycerophosphate (PGP). Sixth, phosphatidylglycerophosphatase and protein-tyrosine phosphatase dephosphorylates PGP to form phosphatidylglycerol (PG). Last, cardiolipin synthase catalyzes the synthesis of cardiolipin by transferring a phosphatidyl group from a second CDP-diacylglycerol to PG. It requires a divalent metal cation cofactor.

References:
PMID 16678169, PMID 21173190, PMID 22409430, PMID 16460752, PMID 24549054, PMID 7772607, PMID 14702039, PMID 17974005